Pathway: Homologous recombination - Salmonella enterica subsp. enterica serovar Typhimurium LT2
KEGG pathway stm03440
Organism: Salmonella enterica subsp. enterica serovar Typhimurium LT2 (Prokaryotes > Bacteria > Enterobacteria > Salmonella)
The steps and any description are KEGG's general ones. This genome's genes are matched to them by orthology.
Class: Genetic Information Processing > Replication and repair

[Genes]
* recJ (STM3042): single-stranded-DNA-specific exonuclease RecJ [K07462; EC 3.1.-.-]
* ssbB (PSLT066): single-strand binding protein [K03111]
* ssb (STM4256): ssDNA-binding protein [K03111]
* recF (STM3836): DNA replication/repair protein RecF [K03629]
* recO (STM2579): DNA repair protein RecO [K03584]
* recR (STM0486): recombination protein RecR [K06187]
* recA (STM2829): recombinase RecA [K03553]
* polA (STM3999): DNA polymerase I [K02335; EC 2.7.7.7]
* ruvA (STM1895): Holliday junction DNA helicase RuvA [K03550]
* ruvB (STM1894): Holliday junction DNA helicase RuvB [K03551; EC 5.6.2.4]
* ruvC (STM1898): crossover junction endodeoxyribonuclease RuvC [K01159; EC 3.1.21.10]
* recG (STM3744): ATP-dependent DNA helicase RecG [K03655; EC 5.6.2.4]
* recB (STM2994): exodeoxyribonuclease V subunit beta [K03582; EC 3.1.11.5]
* recC (STM2996): exodeoxyribonuclease V subunit gamma [K03583; EC 3.1.11.5]
* recD (STM2993): exodeoxyribonuclease V subunit alpha [K03581; EC 3.1.11.5]
* dnaE (STM0231): DNA polymerase III subunit alpha [K02337; EC 2.7.7.7]
* dnaN (STM3837): DNA polymerase III subunit beta [K02338; EC 2.7.7.7]
* dnaX (STM0484): DNA polymerase III subunit gamma/tau [K02343; EC 2.7.7.7]
* holA (STM0646): DNA polymerase III subunit delta [K02340; EC 2.7.7.7]
* holB (STM1201): DNA polymerase III subunit delta' [K02341; EC 2.7.7.7]
* dnaQ (STM0264): DNA polymerase III, epsilon subunit [K02342; EC 2.7.7.7]
* holE (STM1876): DNA polymerase III subunit theta [K02345; EC 2.7.7.7]
* PSLT064: putative inner membrane protein [K02345; EC 2.7.7.7]
* holC (STM4476): DNA polymerase III, chi subunit [K02339; EC 2.7.7.7]
* holD (STM4557): DNA polymerase III subunit psi [K02344; EC 2.7.7.7]
* priA (STM4095): factor Y [K04066; EC 5.6.2.4]
* priB (STM4392): primosomal replication protein N [K02686]
* priC (STM0481): primosomal replication protein N [K04067]
* dnaT (STM4544): primosomal protein DnaI [K02317]
